Heme synthesis in Staphylococcus aureus subsp aureus 06BA18369
Subsystem of AGORA2 Staphylococcus aureus subsp aureus 06BA18369, a genome-scale metabolic model of Staphylococcus aureus subsp aureus 06BA18369, version 2.01. It holds 10 reactions and 10 genes.

reaction | equation | compartment | EC | gene rule | PMID
glutamate-1-semialdehyde aminotransferase | L-Glutamate 1-semialdehyde ⇌ 5-Amino-4-oxopentanoate | cytosol | 5.4.3.8 | B318_RS0110100 or B318_RS0108975 | -
Porphobilinogen Synthase | 2 5-Amino-4-oxopentanoate → 2 H2O + H+ + Porphobilinogen | cytosol | 4.2.1.24 | B318_RS0108980 | -
Hydroxymethylbilane Synthase | H2O + 4 Porphobilinogen → Hydroxymethylbilane + 4 Ammonium | cytosol | 2.5.1.61, 4.3.1.8 | B318_RS0108990 | -
Uroporphyrinogen-Iii Synthase | Hydroxymethylbilane → H2O + Uroporphyrinogen III | cytosol | 4.2.1.75 | B318_RS0108985 | -
Uroporphyrinogen Decarboxylase (Uroporphyrinogen Iii) | 4 H+ + Uroporphyrinogen III → 4 CO2 + Coproporphyrinogen III | cytosol | 4.1.1.37 | B318_RS0109925 | -
Coproporphyrinogen Oxidase (O2 Required) | Coproporphyrinogen III + 2 H+ + O2 → 2 CO2 + 2 H2O + Protoporphyrinogen IX | cytosol | 1.3.3.3 | B318_RS0108570 | -
protoporphyrin hydrolase | 3 O2 + 2 Protoporphyrinogen IX → 6 H2O + 2 Protoporphyrin | cytosol | 1.3.3.4 | B318_RS0109915 | -
Ferrochelatase, Cytosol | Fe2+ + Protoporphyrin → 2 H+ + Protoheme | cytosol | - | B318_RS0109920 | -
Heme O synthase | Farnesyl diphosphate + H2O + Protoheme → Heme O + Diphosphate | cytosol | 2.5.1.- | B318_RS0105910 | -
uroporphyrinogen decarboxylase (uroporphyrinogen I) | UroporphyrinogenI + 4 H+ → 4 CO2 + Coproporphyrinogen I | cytosol | 4.1.1.37 | B318_RS0109925 | -